Path2Models BMID000000140218: Propanoate metabolism
Organism: Pseudomonas stutzeri (strain ATCC 17588 / DSM 5190 / CCUG 11256 / JCM 5965 / LMG 11199 / NCIMB 11358 / Stanier 221)
19 reactions and 22 genes.
The model assigns no subsystems; reactions are grouped by the KEGG pathway of their KEGG reaction, so a group may be only a fragment of its pathway. Arrows are two-way because the pipeline did not curate directions.

1. Acetyl-CoA:acetyl-CoA C-acetyltransferase, EC 2.3.1.16, 2.3.1.9
   CoA + acetoacetyl-CoA(4-) ⇌ 2 acetyl-CoA(4-)  (intracellular)
   Genes: PSTAB_1811 or PSTAB_2403 or PSTAB_3259

2. 3-Oxopropanoate:NAD+ oxidoreductase (decarboxylating, CoA-acetylating), EC 1.2.1.-, 1.2.1.18, 1.2.1.27
   CoA + 3-oxopropanoate + NAD(+) ⇌ NADH(2-) + CO(2) + acetyl-CoA(4-)  (intracellular)
   Genes: PSTAB_0531 or PSTAB_1821

3. 3-Oxopropanoate:NADP+ oxidoreductase (decarboxylating, CoA-acetylating), EC 1.2.1.-, 1.2.1.18
   CO(2) + acetyl-CoA(4-) + NADPH ⇌ CoA + 3-oxopropanoate + NADP(+)  (intracellular)
   Genes: PSTAB_0531 or PSTAB_1821

4. L-Alanine:3-oxopropanoate aminotransferase, EC 2.6.1.18
   3-oxopropanoate + L-alanine zwitterion ⇌ beta-alanine zwitterion + pyruvate  (intracellular)
   Genes: PSTAB_0054

5. beta-alanine:2-oxoglutarate aminotransferase, EC 2.6.1.19, 2.6.1.55
   3-oxopropanoate + L-glutamate ⇌ beta-alanine zwitterion + 2-oxoglutarate  (intracellular)
   Genes: PSTAB_0054

6. (2S,3R)-3-hydroxybutane-1,2,3-tricarboxylate pyruvate-lyase (succinate-forming), EC 4.1.3.30
   pyruvate + succinate(2-) ⇌ (2S,3R)-3-hydroxybutane-1,2,3-tricarboxylate  (intracellular)
   Genes: PSTAB_1934

7. (2S,3R)-3-Hydroxybutane-1,2,3-tricarboxylate hydro-lyase, EC 4.2.1.99
   (2S,3R)-3-hydroxybutane-1,2,3-tricarboxylate ⇌ (Z)-but-2-ene-1,2,3-tricarboxylate + H2O  (intracellular)
   Genes: PSTAB_1946

8. 3-oxopropanoate:NADP+ oxidoreductase (CoA-malonylating), EC 1.2.1.-, 1.2.1.18, 1.2.1.75
   H(+) + malonyl-CoA(5-) + NADPH ⇌ CoA + 3-oxopropanoate + NADP(+)  (intracellular)
   Genes: PSTAB_0531 or PSTAB_1821

9. Acetyl-CoA:carbon-dioxide ligase (ADP-forming), EC 6.4.1.2
   H(+) + malonyl-CoA(5-) + ADP + phosphate ⇌ acetyl-CoA(4-) + ATP + bicarbonate  (intracellular)
   Genes: PSTAB_1457 or PSTAB_1678 or PSTAB_3319 or PSTAB_3320

10. (S)-Methylmalonate semialdehyde:NAD+ oxidoreductase (CoA-propanoylating), EC 1.2.1.27
   CoA + NAD(+) + (S)-methylmalonate semialdehyde ⇌ NADH(2-) + CO(2) + propionyl-CoA(4-)  (intracellular)
   Genes: PSTAB_0531 or PSTAB_1821

11. 3-Oxopropanoate:NAD+ oxidoreductase (decarboxylating, CoA-acetylating), EC 1.2.1.18
   H(+) + NADH(2-) + (R)-methylmalonyl-CoA(5-) ⇌ CoA + NAD(+) + (S)-methylmalonate semialdehyde  (intracellular)
   Genes: PSTAB_0531 or PSTAB_1821

12. propanoyl-CoA:phosphate propanoyltransferase, EC 2.3.1.8, 2.3.1.n10
   CoA + propanoyl phosphate ⇌ propionyl-CoA(4-) + phosphate  (intracellular)
   Genes: PSTAB_1030

13. Propionyladenylate:CoA propionyltransferase, EC 6.2.1.1, 6.2.1.17
   H(+) + AMP + propionyl-CoA(4-) ⇌ CoA + propanoyl-AMP(1-)  (intracellular)
   Genes: PSTAB_1617

14. ATP:propanoate adenylyltransferase, EC 2.8.3.1, 6.2.1.1, 6.2.1.17
   H(+) + ATP + propionate ⇌ diphosphate(3-) + propanoyl-AMP(1-)  (intracellular)
   Genes: PSTAB_1617

15. propanoyl-CoA:oxaloacetate C-propanoyltransferase (thioester-hydrolysing, 1-carboxyethyl-forming), EC 2.3.3.5, 4.1.3.31
   H2O + oxaloacetate + propionyl-CoA(4-) ⇌ H(+) + (2R,3S)-2-methylcitrate + CoA  (intracellular)
   Genes: PSTAB_1935

16. 3-Hydroxypropionyl-CoA hydro-lyase, EC 4.2.1.116, 4.2.1.17
   H2O + acryloyl-CoA(4-) ⇌ 3-hydroxypropanoyl-CoA(4-)  (intracellular)
   Genes: PSTAB_1558 or PSTAB_1620 or PSTAB_1820 or PSTAB_2134

17. ATP:propanoate phosphotransferase, EC 2.7.2.1, 2.7.2.15
   ATP + propionate ⇌ propanoyl phosphate + ADP  (intracellular)
   Genes: PSTAB_1031

18. Succinate:CoA ligase (ADP-forming), EC 6.2.1.4, 6.2.1.5
   ADP + phosphate + succinyl-CoA(5-) ⇌ CoA + succinate(2-) + ATP  (intracellular)
   Genes: PSTAB_1775 or PSTAB_1776

19. Succinate:CoA ligase (GDP-forming), EC 6.2.1.4
   H(+) + CoA + succinate(2-) + GTP ⇌ GDP(2-) + phosphate + succinyl-CoA(5-)  (intracellular)
   Genes: PSTAB_1775 or PSTAB_1776

Genes: PSTAB_1775, PSTAB_1776, PSTAB_1811, PSTAB_2403, PSTAB_3259, PSTAB_0531, PSTAB_1821, PSTAB_1558, PSTAB_1620, PSTAB_1820, PSTAB_2134, PSTAB_0054, PSTAB_1457, PSTAB_1678, PSTAB_3319, PSTAB_3320, PSTAB_1030, PSTAB_1946, PSTAB_1617, PSTAB_1031, PSTAB_1934, PSTAB_1935